Aminobenzoate degradation in Lactiplantibacillus plantarum
Subsystem of Lactobacillus plantarum strain ER (Tjmoutinho/Lactobacillus), a genome-scale metabolic model of Lactiplantibacillus plantarum. It holds 3 reactions and 2 genes.
The model file names no subsystems; reactions are grouped by the subsystem or pathway that their identifiers have in BiGG, VMH, KEGG or MetaCyc, so a group may be only a fragment of its pathway.

- H2O + Benzamide => NH3 + Benzoate in the cytosol. Acylamide aminohydrolase (EC 3.5.1.4), encoded by 1590_._199_._peg_._100.
- H2O + DNTP <=> H+ + PNP + DETP in the cytosol. rxn03721 (EC 3.1.8.1), encoded by 1590_._199_._peg_._2492.
- H2O + Paraoxon <=> H+ + PNP + Diethylphosphoric acid in the cytosol. rxn03837 (EC 3.1.8.1), encoded by 1590_._199_._peg_._2492.

Genes: 1590_._199_._peg_._100, 1590_._199_._peg_._2492